One subsystem of Psychrobacter_sp_S40_bc35_testmultiplegenomes (TheMEMOLab/SalmonMicrobialGenomeAtlas_SMGA), a genome-scale metabolic model of an organism or community that the file does not name: 4 reactions and 3 genes.

1. Adenine Phosphoribosyltransferase, EC 2.4.2.7, 2.4.2.8
   Adenine + 5-Phospho-alpha-D-ribose 1-diphosphate => AMP + Diphosphate  (cytosol)
   Genes: Psychrobacter_sp._S40_bc35__testmultiplegenomes.RAST.CDS.2677

2. Guanine Phosphoribosyltransferase, EC 2.4.2.22, 2.4.2.7, 2.4.2.8
   Guanine + 5-Phospho-alpha-D-ribose 1-diphosphate => GMP + Diphosphate  (cytosol)
   Genes: Psychrobacter_sp._S40_bc35__testmultiplegenomes.RAST.CDS.2583

3. Hypoxanthine Phosphoribosyltransferase (Hypoxanthine), EC 2.4.2.8
   Hypoxanthine + 5-Phospho-alpha-D-ribose 1-diphosphate => IMP + Diphosphate  (cytosol)
   Genes: Psychrobacter_sp._S40_bc35__testmultiplegenomes.RAST.CDS.2583

4. uracil phosphoribosyltransferase, EC 2.4.2.9
   5-Phospho-alpha-D-ribose 1-diphosphate + uracil => Diphosphate + UMP  (cytosol)
   Genes: Psychrobacter_sp._S40_bc35__testmultiplegenomes.RAST.CDS.658

Genes: Psychrobacter_sp._S40_bc35__testmultiplegenomes.RAST.CDS.2677, Psychrobacter_sp._S40_bc35__testmultiplegenomes.RAST.CDS.2583, Psychrobacter_sp._S40_bc35__testmultiplegenomes.RAST.CDS.658

Subsystem: Nucleotide salvage pathway